Polycyclic aromatic hydrocarbon degradation in Clostridium saccharolyticum (strain ATCC 35040 / DSM 2544 / NRCC 2533 / WM1)
Subsystem of Path2Models BMID000000141057, a genome-scale metabolic model of Clostridium saccharolyticum (strain ATCC 35040 / DSM 2544 / NRCC 2533 / WM1). It holds 4 reactions and 1 gene.
The model assigns no subsystems; reactions are grouped by the KEGG pathway of their KEGG reaction, so a group may be only a fragment of its pathway. Arrows are two-way because the pipeline did not curate directions.

reaction | equation | compartment | EC | gene rule | PMID
R05657 | 1-phenanthrol + CH3-R <=> L-argininium(1+) + 1-methoxyphenanthrene | intracellular | 2.1.1.- | Closa_2855 | -
R09180 | CH3-R + 1-Hydroxy-6-methoxypyrene <=> 1,6-Dimethoxypyrene + L-argininium(1+) | intracellular | 2.1.1.- | Closa_2855 | -
R09177 | H(+) + S-adenosyl-L-homocysteine + 1-Methoxypyrene <=> S-adenosyl-L-methionine + 1-Hydroxypyrene | intracellular | 2.1.1.- | Closa_2855 | -
Protocatechuate:oxygen 3,4-oxidoreductase (decyclizing) | 2 H(+) + 3-carboxy-cis,cis-muconate(3-) <=> 3,4-dihydroxybenzoate + dioxygen | intracellular | 1.13.11.3 | - | -